One subsystem of AGORA2 Escherichia coli O26 H11 str CVM10030, a genome-scale metabolic model of Escherichia coli O26 H11 str CVM10030, version 2.01: 28 reactions and 17 genes.

- 2-Octaprenyl-3-methyl-6-methoxy-1,4-benzoquinone + NADPH + O2 -> H2O + NADP+ + 2-Octaprenyl-3-methyl-5-hydroxy-6-methoxy-1,4-benzoquinone in the cytosol. oxidoreductase (EC 1.14.13.-), encoded by 1165952.3.943_16.peg.
- S-Adenosyl-L-methionine + 2-Octaprenyl-3-methyl-5-hydroxy-6-methoxy-1,4-benzoquinone <-> S-Adenosyl-L-homocysteine + Ubiquinone-8 in the cytosol. 3-demethylubiquinone-9 3-o-methyltransferase (EC 2.1.1.64), encoded by 1165952.3.1670_11.peg or 1165952.3.1670_11.peg.
- S-Adenosyl-L-homocysteine + Menaquinol 7 + NADP+ -> 2-Demethylmenaquinone 7 + S-Adenosyl-L-methionine + NADPH in the cytosol. S-adenosylmethione,2-demthylmenaquinone methyltransferase (menaquinone 7), no gene assigned.
- 2-Demethylmenaquinone 7 + CO2 + NADH + Diphosphate -> 1,4-Dihydroxy-2-naphthoate + all-trans-Heptaprenyl diphosphate + NAD+ in the cytosol. 1,4-dihydroxy-2-naphthoate polyprenyltransferase (EC 2.5.1.74), no gene assigned.
- 1,4-Dihydroxy-2-naphthoate + all-trans-Octaprenyl diphosphate -> 2-Demethylmenaquinone 8 + CO2 + H+ + Diphosphate in the cytosol. 1,4-dihydroxy-2-naphthoate octaprenyltransferase, encoded by 1165952.3.3043.peg.
- 2-Demethylmenaquinone 8 + S-Adenosyl-L-methionine <-> S-Adenosyl-L-homocysteine + H+ + Menaquinone 8 in the cytosol. S-adenosylmethione:2-demthylmenaquinone methyltransferase (menaquinone 8), encoded by 1165952.3.1311.peg.
- 1,4-Dihydroxy-2-naphthoate + H+ + all-trans-Octaprenyl diphosphate -> 2-Demethylmenaquinol 8 + CO2 + Diphosphate in the cytosol. 1,4-dihydroxy-2-naphthoate octaprenyltransferase (EC 2.5.1.74), no gene assigned.
- 2-Demethylmenaquinol 8 + S-Adenosyl-L-methionine -> S-Adenosyl-L-homocysteine + H+ + Menaquinol 8 in the cytosol. S-adenosylmethione:2-demthylmenaquinole methyltransferase (menaquinone 8) (EC 2.1.1.163), no gene assigned.
- 2-Octaprenyl-3-methyl-5-hydroxy-6-methoxy-1,4-benzoquinol + S-Adenosyl-L-methionine -> S-Adenosyl-L-homocysteine + H+ + Ubiquinol-8 in the cytosol. 3-Dimethylubiquinonol 3-methyltransferase (EC 2.1.1.64), no gene assigned.
- 2-Octaprenyl-6-hydroxyphenol + S-Adenosyl-L-methionine -> 2-Octaprenyl-6-methoxyphenol + S-Adenosyl-L-homocysteine + H+ in the cytosol. 2-octaprenyl-6-hydroxyphenol methylase (EC 2.1.1.222, 2.1.1.64), encoded by 1165952.3.1670_11.peg or 1165952.3.1670_11.peg.
- 2-Octaprenyl-6-methoxyphenol + O2 -> 2-Octaprenyl-6-methoxy-1,4-benzoquinone + H2O in the cytosol. 2-octaprenyl-6-methoxyphenol hydroxylase (EC 1.14.13.-), encoded by 1165952.3.5211.peg.
- 2-Octaprenyl-6-methoxyphenol + 2 ATP + 3 H2O + NAD+ -> 2-Octaprenyl-6-methoxy-1,4-benzoquinol + 2 ADP + 3 H+ + NADH + 2 phosphate in the cytosol. 2-octaprenyl-6-methoxyphenol hydroxylase (anaerobic) (EC 1.14.13.-), no gene assigned.
- 2-Octaprenyl-6-methoxy-1,4-benzoquinol + S-Adenosyl-L-methionine -> 2-Octaprenyl-3-methyl-6-methoxy- 1,4-benzoquinol + S-Adenosyl-L-homocysteine + H+ in the cytosol. 2-Octaprenyl-6-methoxy-benzoquinol methylase (EC 2.1.1.201), no gene assigned.
- 2-Octaprenyl-3-methyl-6-methoxy- 1,4-benzoquinol + 2 ATP + 3 H2O + NAD+ -> 2-Octaprenyl-3-methyl-5-hydroxy-6-methoxy-1,4-benzoquinol + 2 ADP + 3 H+ + NADH + 2 phosphate in the cytosol. 2-Octaprenyl-3-methyl-6-methoxy-1,4-benzoquinol hydroxylase (anaerobic) (EC 1.14.13.-), no gene assigned.
- chorismate -> 4-hydroxybenzoate + Pyruvate in the cytosol. Chorismate pyruvate lyase (EC 4.1.3.40), encoded by 1165952.3.3407_1.peg.
- 4-hydroxybenzoate + all-trans-Octaprenyl diphosphate -> 3-Octaprenyl-4-hydroxybenzoate + Diphosphate in the cytosol. Hydroxybenzoate octaprenyltransferase (EC 2.5.1.39), encoded by 1165952.3.3408_4.peg.
- 3-Octaprenyl-4-hydroxybenzoate + H+ -> 2-Octaprenylphenol + CO2 in the cytosol. Octaprenyl-hydroxybenzoate decarboxylase (EC 4.1.1.-), encoded by 1165952.3.1319_6.peg.
- 2-Octaprenylphenol + H+ + NADPH + O2 -> 2-Octaprenyl-6-hydroxyphenol + H2O + NADP+ in the cytosol. R04987 (EC 1.14.13.-), encoded by 1165952.3.5210.peg.
- 2-Octaprenylphenol + 2 ATP + 3 H2O + NAD+ -> 2-Octaprenyl-6-hydroxyphenol + 2 ADP + 3 H+ + NADH + 2 phosphate in the cytosol. 2-Octaprenylphenol hydroxylase (anaerobic), no gene assigned.
- 2-Oxoglutarate + H+ + Isochorismate <-> 2-Succinyl-6-hydroxy-2,4-cyclohexadiene-1-carboxylate + CO2 + Pyruvate in the cytosol. 2 succinyl 6 hydroxy 2 4 cyclohexadiene 1 carboxylate synthase (EC 4.2.99.20, 2.2.1.9), no gene assigned.
- 2-Succinyl-6-hydroxy-2,4-cyclohexadiene-1-carboxylate -> H2O + o-Succinylbenzoate in the cytosol. O-succinylbenzoate-CoA synthase (EC 4.2.1.-), encoded by 1165952.3.1642.peg.
- ATP + CoA + o-Succinylbenzoate -> AMP + Diphosphate + O-Succinylbenzoyl-CoA in the cytosol. o-succinylbenzoate-CoA ligase (EC 6.2.1.26), encoded by 1165952.3.1643.peg.
- H+ + O-Succinylbenzoyl-CoA -> 1,4-Dihydroxy-2-naphthoyl-CoA + H2O in the cytosol. 1,4-dihydroxy-2-naphthoyl-CoA synthase, encoded by BC46_RS19345.
- 1,4-Dihydroxy-2-naphthoyl-CoA + H2O -> CoA + 1,4-Dihydroxy-2-naphthoate + H+ in the cytosol. 1,4-dihydroxy-2-naphthoyl-CoA hydrolase, encoded by 1165952.3.531.peg.
- O-Succinylbenzoyl-CoA -> CoA + 1,4-Dihydroxy-2-naphthoate in the cytosol. naphthoate synthase (EC 4.1.3.36), encoded by 1165952.3.1641.peg.
- chorismate <-> Isochorismate in the cytosol. isochorismate synthase (EC 5.4.99.6), encoded by 1165952.3.1638.peg.
- 2-Oxoglutarate + H+ + Isochorismate -> 2-Succinyl-5-enolpyruvyl-6-hydroxy-3-cyclohexene-1-carboxylate + CO2 in the cytosol. 2-succinyl-5-enolpyruvyl-6-hydroxy-3-cyclohexene-1-carboxylic-acid synthase (EC 2.2.1.9), encoded by 1165952.3.1639.peg.
- 2-Succinyl-5-enolpyruvyl-6-hydroxy-3-cyclohexene-1-carboxylate -> 2-Succinyl-6-hydroxy-2,4-cyclohexadiene-1-carboxylate + Pyruvate in the cytosol. 2-succinyl-6-hydroxy-2,4-cyclohexadiene-1-carboxylate synthase (EC 4.2.99.20), encoded by 1165952.3.1640.peg.

Subsystem: Ubiquinone and other terpenoid-quinone biosynthesis